superpathway of fucose and rhamnose degradation in an organism or community that the file does not name
Subsystem of Fluoroquinolone-degrading microbial community (Dengtongchu/Community_gsmm), a genome-scale metabolic model of an organism or community that the file does not name. It holds 3 reactions and 1 gene.
The model file names no subsystems; reactions are grouped by the subsystem or pathway that their identifiers have in BiGG, VMH, KEGG or MetaCyc, so a group may be only a fragment of its pathway.

1. Lacaldehyde reductase (S-propane-1,2-diol forming), EC 1.1.1.77
   H+ + L-Lactaldehyde + NADH ⇌ (S)-Propane-1,2-diol + NAD+  (cytosol)
   Genes: G_MEX5219564_1

2. Lacaldehyde reductase (S-propane-1,2-diol forming), EC 1.1.1.77
   H+ + L-Lactaldehyde + NADH ⇌ (S)-Propane-1,2-diol + NAD+  (cytosol)

3. Lacaldehyde reductase (S-propane-1,2-diol forming), EC 1.1.1.77
   H+ + L-Lactaldehyde + NADH ⇌ (S)-Propane-1,2-diol + NAD+  (cytosol)